Ubiquinone and other terpenoid-quinone biosynthesis - Aquimarina sp. TRL1
KEGG pathway aqr00130
Organism: Aquimarina sp. TRL1 (Prokaryotes > Bacteria > Bacteroidota > Aquimarina)
Derived from the reference map by orthology, which does not show that the pathway is active here.
Only part of this genome's gene assignments is listed here.
Class: Metabolism > Metabolism of cofactors and vitamins

Menaquinone biosynthesis, chorismate (+ polyprenyl-PP) => menaquinol (module M00116, partly present):
1. Chorismate <=> Isochorismate. Reaction R01717.
2. Isochorismate => 2-Succinyl-5-enolpyruvyl-6-hydroxy-3-cyclohexene-1-carboxylate. Isochorismate + 2-Oxoglutarate <=> 2-Succinyl-5-enolpyruvyl-6-hydroxy-3-cyclohexene-1-carboxylate + CO2 (R08165, EC 2.2.1.9). Catalysed by 2-succinyl-5-enolpyruvyl-6-hydroxy-3-cyclohexene-1-carboxylate synthase: menD (HN014_16645).
3. 2-Succinyl-5-enolpyruvyl-6-hydroxy-3-cyclohexene-1-carboxylate => (1R,6R)-6-Hydroxy-2-succinylcyclohexa-2,4-diene-1-carboxylate. Reaction R08166.
4. (1R,6R)-6-Hydroxy-2-succinylcyclohexa-2,4-diene-1-carboxylate => 2-Succinylbenzoate. Reaction R04031.
5. 2-Succinylbenzoate => 2-Succinylbenzoyl-CoA. ATP + 2-Succinylbenzoate + CoA <=> AMP + Diphosphate + 2-Succinylbenzoyl-CoA (R04030, EC 6.2.1.26). Catalysed by o-succinylbenzoate---CoA ligase: HN014_18475.
6. 2-Succinylbenzoyl-CoA <=> 1,4-Dihydroxy-2-naphthoyl-CoA. Reaction R07263.
7. 1,4-Dihydroxy-2-naphthoyl-CoA => 1,4-Dihydroxy-2-naphthoate. 1,4-Dihydroxy-2-naphthoyl-CoA + H2O <=> 1,4-Dihydroxy-2-naphthoate + CoA (R07262, EC 3.1.2.28). Catalysed by 1,4-dihydroxy-2-naphthoyl-CoA hydrolase: HN014_16635.
8. 1,4-Dihydroxy-2-naphthoate + all-trans-Polyprenyl diphosphate => Demethylmenaquinol. all-trans-Polyprenyl diphosphate + 1,4-Dihydroxy-2-naphthoate <=> Demethylmenaquinol + Diphosphate + CO2 (R10757, EC 2.5.1.74). Catalysed by 1,4-dihydroxy-2-naphthoate polyprenyltransferase: menA (HN014_18495).
9. Demethylmenaquinol => Menaquinol. Demethylmenaquinol + S-Adenosyl-L-methionine <=> Menaquinol + S-Adenosyl-L-homocysteine (R09736, EC 2.1.1.163). Catalysed by demethylmenaquinone methyltransferase / 2-methoxy-6-polyprenyl-1,4-benzoquinol methylase: ubiE (HN014_11605).

Further reactions:
  2-Methoxy-6-all-trans-polyprenyl-1,4-benzoquinol => 5-Methoxy-2-methyl-3-(all-trans-polyprenyl)benzene-1,4-diol. S-Adenosyl-L-methionine + 2-Methoxy-6-all-trans-polyprenyl-1,4-benzoquinol <=> S-Adenosyl-L-homocysteine + 5-Methoxy-2-methyl-3-(all-trans-polyprenyl)benzene-1,4-diol (R09737, EC 2.1.1.201). Catalysed by demethylmenaquinone methyltransferase / 2-methoxy-6-polyprenyl-1,4-benzoquinol methylase: ubiE.
  2-Polyprenyl-6-methoxy-1,4-benzoquinone + S-Adenosyl-L-methionine <=> 2-Polyprenyl-3-methyl-6-methoxy-1,4-benzoquinone + S-Adenosyl-L-homocysteine (R08774). Catalysed by demethylmenaquinone methyltransferase / 2-methoxy-6-polyprenyl-1,4-benzoquinol methylase: ubiE.
